adenosylcobalamin biosynthesis from adenosylcobinamide-GDP I in an organism or community that the file does not name
Subsystem of myb71 (jotech/gapseq), a genome-scale metabolic model of an organism or community that the file does not name. It holds 6 reactions and 2 genes.

reaction | equation | compartment | EC | gene rule | PMID
Nicotinate-nucleotide:dimethylbenzimidazole phospho-D-ribosyltransferase | Nicotinate ribonucleotide + Dimethylbenzimidazole <-> H+ + Niacin + alpha-Ribazole 5'-phosphate | cytosol | 2.4.2.21 | MYb71_1_1080 | -
alpha-ribazole 5-phosphate phosphatase | H2O + alpha-Ribazole 5'-phosphate -> Phosphate + alpha-Ribazole | cytosol | 3.1.3.73 | - | -
Adenosylcobalamin 5'-phosphate synthase | alpha-Ribazole + Adenosylcobinamide-GDP <-> H+ + GMP + Calomide | cytosol | 2.7.8.26 | MYb71_1_1079 | -
Nicotinate-nucleotide 5-hydroxybenzimidazole phosphoribosyltransferase | Nicotinate ribonucleotide + 5-hydroxybenzimidazole -> H+ + Niacin + N1-(5-Phospho-alpha-D-ribosyl)-5-hydroxybenzimidazole | cytosol | 2.4.2.21 | MYb71_1_1080 | -
adenosylcobinamide-GDP ribazoletransferase | Adenosylcobinamide-GDP + N1-(5-Phospho-alpha-D-ribosyl)-5-hydroxybenzimidazole -> H+ + GMP + Coalpha-[alpha-(5-hydroxybenzimidazolyl)]-Cobeta-adenosylcobamide 5'-phosphate | cytosol | 2.7.8.26 | MYb71_1_1079 | -
adenosylcobalamin/?-ribazole phosphatase | H2O + Coalpha-[alpha-(5-hydroxybenzimidazolyl)]-Cobeta-adenosylcobamide 5'-phosphate -> Phosphate + Coalpha-[alpha-(5-hydroxybenzimidazolyl)]-Cobeta-adenosylcobamide | cytosol | 3.1.3.73 | - | -

Genes: MYb71_1_1080, MYb71_1_1079